Organism: Saccharomyces cerevisiae
Category: Metabolite Pathway / Metabolic

Summary
The biosynthesis of cardiolipin (CL) begins in the endoplasmic reticulum. Glycerone phosphate interacts with an NADPH resulting in the release of NADP and glycerol 3-phosphate. Glycerol 3-phosphate reacts with glycerol-3-phosphate O-acyltransferase resulting in the release of 1-acyl-sn-glycerol 3-phosphate (lysophosphatidic acid or LysoPA). The resulting compound reacts with an acyl-CoA via lysophosphatidate acyltransferase, resulting in the release of a phosphatidic acid (PA or 1,2-diacyl-sn-glycerol 3-phosphate). Phosphatidic acid is transported to the mitochondrial outer membrane. Once in, it gets transported into the mitochondrial inner membrane. The phosphatidic acid reacts with cytidine triphosphate through a phosphatidate cytidyltransferase resulting in the release of a CDP-diacylglycerol (CDP-DG). The resulting compound reacts with a glycerol 3-phosphate through a CDP-diacylglycerol-glycerol-3-phosphate 3-phosphatidyltransferase resulting in the release of cytidine monophosphate and phosphatidylglycerophosphate (PGP). PGP reacts with phosphatidylglycerophosphatase GEP4 resulting in the release of phosphatidylglycerol (PG). PG reacts with a CDP-DG through a cardiolipin synthase resulting in the release of CL and cytidine monophosphate. Cardiolipin remodelling begins with the removal of an acyl chain to form 1-monolysocardiolipin (1-MLCL) via the lipase Cld1p. This is followed by the enzyme Taz1p transferring an acyl chain from a phospholipid (e.g. phosphatidylcholine) to reform cardiolipin.

Proteins
Glycerol-3-phosphate O-acyltransferase 2 (GPT2, P36148); Glycerol-3-phosphate O-acyltransferase 1 (SCT1, P32784); acyl-CoA:lyso-phospholipid acyltransferase (ALE1, Q08548); Probable 1-acyl-sn-glycerol-3-phosphate acyltransferase (SLC1, P33333); Lipase 4 (TGL4, P36165); Lysophosphatidic acid:oleoyl-CoA acyltransferase 1 (LOA1, Q06508); Lipase 5 (TGL5, Q12043); CDP-diacylglycerol--glycerol-3-phosphate 3-phosphatidyltransferase (PGS1, P25578); Phosphatidate cytidylyltransferase, mitochondrial (TAM41, P53230); Phosphatidylglycerophosphatase GEP4, mitochondrial (GEP4, P38812); Protein UPS1, mitochondrial (UPS1, Q05776); Mitochondrial distribution and morphology protein 34 (MDM34, P53083); Phosphatidate cytidylyltransferase (CDS1, P38221); Mitochondrial distribution and morphology protein 35 (MDM35, O60200); Maintenance of mitochondrial morphology protein 1 (MMM1, P41800); Mitochondrial distribution and morphology protein 10 (MDM10, P18409); Mitochondrial distribution and morphology protein 12 (MDM12, Q92328); Cardiolipin synthase (CMP-forming) (CRD1, Q07560); lipase Cldp1 (CENPK1137D_3078, N1P9W4); transacylase Taz1p (CENPK1137D_1833, N1NWI7)

Metabolites
(2E)-Hexadecenoyl-CoA; 1-MLCL(0:0/16:0/16:0/16:0); 1-palmitoylglycerol 3-phosphate; 2-MLCL(16:0/16:0/16:0/0:0); CDP-DG(14:1(9Z)/16:1(9Z)); CDP-DG(18:0/18:0); CL(14:1(9Z)/16:1(9Z)/18:0/18:0); Coenzyme A; Cytidine monophosphate; Cytidine triphosphate; Glycerol 3-phosphate; Glycerone phosphate; Hydrogen Ion; NADP; NADPH; PA(14:1(9Z)/16:1(9Z)); PG(14:1(9Z)/16:1(9Z)); PGP(14:1(9Z)/16:1(9Z)); Palmityl-CoA; Phosphate; Pyrophosphate; Water

Steps
1. Hydrogen Ion + Glycerone phosphate + NADPH => NADP + Glycerol 3-phosphate
2. (2E)-Hexadecenoyl-CoA + Glycerol 3-phosphate => Coenzyme A + 1-palmitoylglycerol 3-phosphate; catalyst: Glycerol-3-phosphate O-acyltransferase (GPT2, SCT1)
3. Palmityl-CoA + 1-palmitoylglycerol 3-phosphate => Coenzyme A + PA(14:1(9Z)/16:1(9Z)); catalyst: oleoyl-CoA: lysophosphatidate acyltransferase (LOA1, ALE1, TGL4, SLC1, TGL5)
4. Transport: PA(14:1(9Z)/16:1(9Z)) [Mitochondrial Outer Membrane] => PA(14:1(9Z)/16:1(9Z)) [Inner Membrane]; transporter: Ups1/Mdm35p heterodimer (UPS1, MDM35)
5. Transport: PA(14:1(9Z)/16:1(9Z)) [Endoplasmic Reticulum] => PA(14:1(9Z)/16:1(9Z)) [Mitochondrial Outer Membrane]; transporter: ERMES COMPLEX (MMM1, MDM12, MDM10, MDM34)
6. PA(14:1(9Z)/16:1(9Z)) + Cytidine triphosphate + Hydrogen Ion => CDP-DG(14:1(9Z)/16:1(9Z)) + Pyrophosphate; catalyst: Phosphatidate cytidylyltransferase (CDS1, TAM41); EC 2.7.7.41
7. CDP-DG(14:1(9Z)/16:1(9Z)) + Glycerol 3-phosphate => PGP(14:1(9Z)/16:1(9Z)) + Cytidine monophosphate + Hydrogen Ion; catalyst: CDP-diacylglycerol--glycerol-3-phosphate 3-phosphatidyltransferase (PGS1); EC 2.7.8.5
8. PGP(14:1(9Z)/16:1(9Z)) + Water => PG(14:1(9Z)/16:1(9Z)) + Phosphate; catalyst: Phosphatidylglycerophosphatase GEP4, mitochondrial (GEP4); EC 3.1.3.27
9. PG(14:1(9Z)/16:1(9Z)) + CDP-DG(18:0/18:0) => Cytidine monophosphate + Hydrogen Ion + CL(14:1(9Z)/16:1(9Z)/18:0/18:0); catalyst: Cardiolipin synthase (CMP-forming) (CRD1); EC 2.7.8.41
10. CL(14:1(9Z)/16:1(9Z)/18:0/18:0) => CL(14:1(9Z)/16:1(9Z)/18:0/18:0) (the change is not specified)
11. CL(14:1(9Z)/16:1(9Z)/18:0/18:0) => 1-MLCL(0:0/16:0/16:0/16:0); catalyst: lipase Cldp1 (CENPK1137D_3078)
12. 1-MLCL(0:0/16:0/16:0/16:0) => 2-MLCL(16:0/16:0/16:0/0:0)
13. 2-MLCL(16:0/16:0/16:0/0:0) => 2-MLCL(16:0/16:0/16:0/0:0) (the change is not specified)
14. 2-MLCL(16:0/16:0/16:0/0:0) => CL(14:1(9Z)/16:1(9Z)/18:0/18:0); catalyst: transacylase Taz1p (CENPK1137D_1833)

References
PMID 8196651, PMID 7961476, PMID 15210723, PMID 7476212, PMID 8789261, PMID 9169874, PMID 11544256, PMID 8196765, PMID 24374639, PMID 7608137, PMID 1332308, PMID 8972579, PMID 8203164

Pathway: Cardiolipin Biosynthesis CL(14:1(9Z)/16:1(9Z)/18:0/18:0) (SMP0010359, PW011217)